# Lipopolysaccharide biosynthesis - Amycolatopsis sp. CA-230715
KEGG pathway amyz00540
Organism: Amycolatopsis sp. CA-230715 (Prokaryotes > Bacteria > Actinomycetota > Amycolatopsis)
The steps and any description are KEGG's general ones. This genome's genes are matched to them by orthology.
Only part of this genome's gene assignments is listed here.
Class: Metabolism > Glycan biosynthesis and metabolism

Reactions:
- UDP-N-acetyl-alpha-D-glucosamine => UDP-3-O-(3-hydroxytetradecanoyl)-N-acetylglucosamine. (3R)-3-Hydroxytetradecanoyl-[acyl-carrier protein] + UDP-N-acetyl-alpha-D-glucosamine <=> Acyl-carrier protein + UDP-3-O-(3-hydroxytetradecanoyl)-N-acetylglucosamine (R04567, EC 2.3.1.129). Catalysed by UDP-N-acetylglucosamine acyltransferase: lpxA (HUW46_03638).
